# Metabolic pathways - Ornithorhynchus anatinus (platypus) (part 10 of 15)
KEGG pathway oaa01100
Organism: Ornithorhynchus anatinus (platypus) (Eukaryotes > Animals > Mammals > Monotremata)
Derived from the reference map by orthology, which does not show that the pathway is active here.

[Further reactions]
* (S)-2,3,4,5-Tetrahydropyridine-2-carboxylate <=> L-Pipecolate. L-Pipecolate + Oxygen <=> (S)-2,3,4,5-Tetrahydropyridine-2-carboxylate + Hydrogen peroxide (R02204, EC 1.5.3.7). Catalysed by sarcosine oxidase / L-pipecolate oxidase: PIPOX.
* L-Serine <=> D-Serine (R00589, EC 5.1.1.18). Catalysed by serine racemase: SRR (100078533).
* L-Serine <=> Dehydroalanine. L-Serine <=> Dehydroalanine + H2O (R00590, EC 4.3.1.17). Catalysed by L-serine/L-threonine ammonia-lyase: SDS, SDSL.
* L-Serine <=> L-Cysteine. L-Serine + Hydrogen sulfide <=> L-Cysteine + H2O (R00891, EC 4.2.1.22). Catalysed by cystathionine beta-synthase: CBS.
* L-Serine <=> 5,10-Methylenetetrahydromethanopterin. L-Serine + 5,6,7,8-Tetrahydromethanopterin <=> 5,10-Methylenetetrahydromethanopterin + Glycine + H2O (R09099, EC 2.1.2.1). Catalysed by glycine hydroxymethyltransferase: SHMT1, SHMT2.
* Chitin <=> N-Acetyl-D-glucosamine. Chitin + H2O <=> N-Acetyl-D-glucosamine + Chitin (R01206, EC 3.2.1.14). Catalysed by chitinase: 100079734, 100088282, 100088292, CHI3L1 (100089082), CHIT1 (100089089), 100093502.
* N-Acetyl-D-glucosamine <=> N-Acetyl-D-mannosamine (R01207, EC 5.1.3.8). Catalysed by N-acylglucosamine 2-epimerase: RENBP (100082474).
* Chitin <=> Chitobiose. Chitin + H2O <=> Chitobiose + Chitin (R02334, EC 3.2.1.14). Catalysed by chitinase: 100079734, 100088282, 100088292, CHI3L1, CHIT1, 100093502.
* Chitobiose <=> N-Acetyl-D-glucosamine. Chitobiose + H2O <=> 2 N-Acetyl-D-glucosamine (R00022, EC 3.2.1.52). Catalysed by hexosaminidase: HEXB, HEXA.
* Uroporphyrinogen I <=> Coproporphyrinogen I. Uroporphyrinogen I <=> Coproporphyrinogen I + 4 CO2 (R04972, EC 4.1.1.37). Catalysed by uroporphyrinogen decarboxylase: UROD.
* Heme <=> Biliverdin. Heme + 3 [Reduced NADPH---hemoprotein reductase] + 3 Oxygen <=> Biliverdin + CO + Fe2+ + 3 [Oxidized NADPH---hemoprotein reductase] + 3 H2O (R00311, EC 1.14.14.18). Catalysed by heme oxygenase 1: HMOX2 (100078850), 100091390, HMOX1 (107547784).
* Heme <=> Cytochrome c. Cytochrome c <=> Apocytochrome c + Heme (R02480, EC 4.4.1.17). Catalysed by cytochrome c heme-lyase: 100080272.
* Heme <=> Heme O. Heme + H2O + trans,trans-Farnesyl diphosphate <=> Heme O + Diphosphate (R07411, EC 2.5.1.141). Catalysed by heme o synthase: 100078034.
* Heme O <=> Heme A. Heme O + H2O + 2 Acceptor <=> Heme A + 2 Reduced acceptor (R07412, EC 1.17.99.9). Catalysed by heme a synthase: COX15 (100087270).
* L-Proline <=> Hydroxyproline. L-Proline + 2-Oxoglutarate + Oxygen <=> Hydroxyproline + Succinate + CO2 (R01252, EC 1.14.11.2). Catalysed by prolyl 4-hydroxylase: P4HA1 (100077226), P4HA2 (100079170).
* Hydroxyproline <=> L-1-Pyrroline-3-hydroxy-5-carboxylate. Hydroxyproline + NAD+ <=> L-1-Pyrroline-3-hydroxy-5-carboxylate + NADH + H+ (R03291, EC 1.5.1.2). Catalysed by pyrroline-5-carboxylate reductase: PYCR1, PYCR3.
* Hydroxyproline <=> L-1-Pyrroline-3-hydroxy-5-carboxylate. Hydroxyproline + NADP+ <=> L-1-Pyrroline-3-hydroxy-5-carboxylate + NADPH + H+ (R03293, EC 1.5.1.2). Catalysed by pyrroline-5-carboxylate reductase: PYCR1, PYCR3.
* Hydroxyproline <=> L-1-Pyrroline-3-hydroxy-5-carboxylate. Hydroxyproline + Quinone <=> L-1-Pyrroline-3-hydroxy-5-carboxylate + Hydroquinone (R03295, EC 1.5.5.3). Catalysed by hydroxyproline dehydrogenase: PRODH2 (114812117).
* alpha-D-Ribose 1-phosphate <=> D-Ribose 5-phosphate (R01057, EC 5.4.2.2, 5.4.2.7). Catalysed by phosphoglucomutase: PGM1; phosphoglucomutase / phosphopentomutase: PGM2.
* UMP <=> UTP. UTP + H2O <=> UMP + Diphosphate (R00662, EC 3.6.1.9, 3.6.1.-). Catalysed by ectonucleotide pyrophosphatase/phosphodiesterase family member 1/3: ENPP3, ENPP1; putative bifunctional nucleoside triphosphate pyrophosphatase / methyltransferase: ASMTL.
* UMP <=> Uridine. UMP + H2O <=> Uridine + Orthophosphate (R00963, EC 3.1.3.5). Catalysed by 5'-nucleotidase: NT5C3A, 100074634, NT5M, NT5C2, NT5E, 100088930, NT5C1A.
* UMP <=> Uracil. UMP + Diphosphate <=> Uracil + 5-Phospho-alpha-D-ribose 1-diphosphate (R00966, EC 2.4.2.9). Catalysed by uracil phosphoribosyltransferase: UPRT (100082058).
* UMP <=> Uridine. UTP + Uridine <=> UDP + UMP (R00967). Catalysed by uridine kinase: UCK1, UCKL1, UCK2.
* UMP <=> Uridine. GTP + Uridine <=> GDP + UMP (R00968, EC 2.7.1.48). Catalysed by uridine kinase: UCK1, UCKL1, UCK2.
* UMP <=> Uridine. ITP + Uridine <=> IDP + UMP (R00970). Catalysed by uridine kinase: UCK1, UCKL1, UCK2.
* UMP <=> Uridine. dGTP + Uridine <=> dGDP + UMP (R01880). Catalysed by uridine kinase: UCK1, UCKL1, UCK2.
* UMP <=> Uridine. dTTP + Uridine <=> dTDP + UMP (R02097). Catalysed by uridine kinase: UCK1, UCKL1, UCK2.
* UMP <=> Uridine. dCTP + Uridine <=> dCDP + UMP (R02327). Catalysed by uridine kinase: UCK1, UCKL1, UCK2.
* UMP <=> Uridine. dUTP + Uridine <=> dUDP + UMP (R02332). Catalysed by uridine kinase: UCK1, UCKL1, UCK2.
* Riboflavin <=> FMN. FMN + H2O <=> Riboflavin + Orthophosphate (R00548, EC 3.1.3.2). Catalysed by tartrate-resistant acid phosphatase type 5: ACP5 (103170597); low molecular weight phosphotyrosine protein phosphatase: ACP1; lysosomal acid phosphatase: ACP3 (100083587), ACP2 (100088222).
* FAD <=> FMN. FAD + H2O <=> AMP + FMN (R00160, EC 3.6.1.9). Catalysed by ectonucleotide pyrophosphatase/phosphodiesterase family member 1/3: ENPP3, ENPP1.
* Thiamin diphosphate <=> Thiamin monophosphate. Thiamin diphosphate + H2O <=> Thiamin monophosphate + Orthophosphate (R00615, EC 3.6.1.15). Catalysed by nucleoside-triphosphatase: 100091740, NTPCR.
* Thiamin diphosphate <=> Thiamin triphosphate. Thiamin triphosphate + H2O <=> Thiamin diphosphate + Orthophosphate (R00618, EC 3.6.1.28). Catalysed by thiamine-triphosphatase: THTPA (100090555).
* Thiamin diphosphate <=> Thiamin triphosphate. Thiamin diphosphate + ADP <=> Thiamin triphosphate + AMP (R11319, EC 2.7.4.3). Catalysed by adenylate kinase: AK7, AK2, AK5, 100080002, AK8, AK1, 100088893, 100092015, AK4.
* 1-Phosphatidyl-D-myo-inositol <=> Inositol 1-phosphate. 1-Phosphatidyl-D-myo-inositol + H2O <=> Inositol 1-phosphate + 1,2-Diacyl-sn-glycerol (R03332, EC 3.1.4.11, 4.6.1.13). Catalysed by phosphatidylinositol phospholipase C, gamma-1: PLCG1; 1-phosphatidylinositol phosphodiesterase: 107547964; phosphatidylinositol phospholipase C, delta: PLCD1, PLCD4, PLCD3; phosphatidylinositol phospholipase C, beta: PLCB1, PLCB3, PLCB4, PLCB2; phosphatidylinositol phospholipase C, gamma-2: PLCG2; phosphatidylinositol phospholipase C, epsilon: PLCE1; phosphatidylinositol phospholipase C, zeta: PLCZ1; phosphatidylinositol phospholipase C, eta: PLCH1, PLCH2.
* Inositol 1-phosphate <=> myo-Inositol. Inositol 1-phosphate + H2O <=> myo-Inositol + Orthophosphate (R01185, EC 3.1.3.25). Catalysed by myo-inositol-1(or 4)-monophosphatase: IMPA2, IMPA1.
* myo-Inositol + CDP-diacylglycerol <=> 1-Phosphatidyl-D-myo-inositol. CDP-diacylglycerol + myo-Inositol <=> CMP + 1-Phosphatidyl-D-myo-inositol (R01802, EC 2.7.8.11). Catalysed by CDP-diacylglycerol--inositol 3-phosphatidyltransferase: CDIPT (100087110).
* 1-Phosphatidyl-D-myo-inositol <=> 1-Phosphatidyl-1D-myo-inositol 3-phosphate. ATP + 1-Phosphatidyl-D-myo-inositol <=> ADP + 1-Phosphatidyl-1D-myo-inositol 3-phosphate (R03362, EC 2.7.1.137, 2.7.1.154). Catalysed by phosphatidylinositol 3-kinase: PIK3C3 (100076306); phosphatidylinositol-4-phosphate 3-kinase: PIK3C2B (100075377), PIK3C2A (100079037).
* 1-Phosphatidyl-D-myo-inositol <=> 1-Phosphatidyl-1D-myo-inositol 3-phosphate. 1-Phosphatidyl-1D-myo-inositol 3-phosphate + H2O <=> 1-Phosphatidyl-D-myo-inositol + Orthophosphate (R03363, EC 3.1.3.64, 3.1.3.67). Catalysed by myotubularin: MTM1 (100081312); phosphatidylinositol-3,4,5-trisphosphate 3-phosphatase and dual-specificity protein phosphatase PTEN: PTEN (100074365).
* 1-Phosphatidyl-D-myo-inositol <=> 1-Phosphatidyl-1D-myo-inositol 4-phosphate. 1-Phosphatidyl-1D-myo-inositol 4-phosphate + H2O <=> 1-Phosphatidyl-D-myo-inositol + Orthophosphate (R11680, EC 3.1.3.-). Catalysed by phosphatidylinositol 4-phosphatase: SACM1L (100082950); phosphatidylinositol 4-phosphatase: INPP5F (100080657).
* 1-Phosphatidyl-1D-myo-inositol 4-phosphate <=> 1-Phosphatidyl-D-myo-inositol 4,5-bisphosphate. 1-Phosphatidyl-D-myo-inositol 4,5-bisphosphate + H2O <=> 1-Phosphatidyl-1D-myo-inositol 4-phosphate + Orthophosphate (R04404, EC 3.1.3.36). Catalysed by inositol polyphosphate 5-phosphatase INPP5B/F: SYNJ2 (100074182), INPP5B (100081303), SYNJ1 (100083729), OCRL (100087165), INPP5E (100092732).
* 1-Phosphatidyl-1D-myo-inositol 4-phosphate <=> 1-Phosphatidyl-1D-myo-inositol 3,4-bisphosphate. ATP + 1-Phosphatidyl-1D-myo-inositol 4-phosphate <=> ADP + 1-Phosphatidyl-1D-myo-inositol 3,4-bisphosphate (R05795, EC 2.7.1.154). Catalysed by phosphatidylinositol-4-phosphate 3-kinase: PIK3C2B, PIK3C2A.
* 1-Phosphatidyl-1D-myo-inositol 3,4-bisphosphate <=> 1-Phosphatidyl-1D-myo-inositol 3-phosphate. 1-Phosphatidyl-1D-myo-inositol 3,4-bisphosphate + H2O <=> 1-Phosphatidyl-1D-myo-inositol 3-phosphate + Orthophosphate (R07299, EC 3.1.3.66). Catalysed by inositol polyphosphate-4-phosphatase: INPP4B, INPP4A.
* (GlcN)1 (Ino-P)1 <=> 6-(alpha-D-glucosaminyl)-1D-myo-inositol. G00144 + H2O <=> 6-(alpha-D-glucosaminyl)-1D-myo-inositol + Phosphatidate (R06623, EC 3.1.4.50). Catalysed by glycosylphosphatidylinositol phospholipase D: GPLD1 (100092985).
* (GlcN)1 (Ino(acyl)-P)1 (Man)3 (EtN)1 (P)1 <=> (GlcN)1 (Ino(acyl)-P)1 (Man)4 (EtN)1 (P)1. Dolichyl phosphate D-mannose + G00149 <=> Dolichyl phosphate + G00140 (R07129, EC 2.4.1.-). Catalysed by GPI mannosyltransferase 4: PIGZ (100081972).
* (GlcN)1 (Ino(acyl)-P)1 (Man)4 (EtN)1 (P)1 <=> (GlcN)1 (Ino(acyl)-P)1 (Man)4 (EtN)2 (P)2. Phosphatidylethanolamine + G00140 <=> 1,2-Diacyl-sn-glycerol + G00141 (R05923, EC 2.7.-.-). Catalysed by GPI ethanolamine phosphate transferase 2/3 subunit F: PIGF; GPI ethanolamine phosphate transferase 3 subunit O: PIGO.
* (GlcN)1 (Ino(acyl)-P)1 (Man)4 (EtN)2 (P)2 <=> (GlcN)1 (Ino(acyl)-P)1 (Man)4 (EtN)3 (P)3. Phosphatidylethanolamine + G00141 <=> 1,2-Diacyl-sn-glycerol + G00151 (R05924, EC 2.7.-.-). Catalysed by GPI ethanolamine phosphate transferase 2/3 subunit F: PIGF; ethanolamine phosphate transferase 2 subunit G: TMEM175.
* Menaquinone <=> Menaquinol. Menaquinone + H+ + NADH <=> Menaquinol + NAD+ (R02964, EC 1.6.5.2). Catalysed by NAD(P)H dehydrogenase (quinone): NQO1 (100077094).
* 2-Polyprenyl-6-methoxyphenol <=> 2-Polyprenyl-6-methoxy-1,4-benzoquinone. 2-Polyprenyl-6-methoxyphenol + Oxygen <=> 2-Polyprenyl-6-methoxy-1,4-benzoquinone + H2O (R08773, EC 1.14.13.-). Catalysed by 4-hydroxy-3-polyprenylbenzoate 5-hydroxylase / 2-methoxy-6-polyprenylphenol 4-hydroxylase: COQ6.
* 2-Polyprenyl-6-methoxy-1,4-benzoquinone <=> 2-Polyprenyl-3-methyl-6-methoxy-1,4-benzoquinone. 2-Polyprenyl-6-methoxy-1,4-benzoquinone + S-Adenosyl-L-methionine <=> 2-Polyprenyl-3-methyl-6-methoxy-1,4-benzoquinone + S-Adenosyl-L-homocysteine (R08774). Catalysed by 2-methoxy-6-polyprenyl-1,4-benzoquinol methylase: 100089054, 114809045.
* 2-Polyprenyl-3-methyl-6-methoxy-1,4-benzoquinone <=> 2-Polyprenyl-3-methyl-5-hydroxy-6-methoxy-1,4-benzoquinone. 2-Polyprenyl-3-methyl-6-methoxy-1,4-benzoquinone + Reduced acceptor + Oxygen <=> 2-Polyprenyl-3-methyl-5-hydroxy-6-methoxy-1,4-benzoquinone + Acceptor + H2O (R08775, EC 1.14.13.-). Catalysed by 3-demethoxyubiquinol 3-hydroxylase: COQ7.
* UDP-glucose <=> D-Glucose 1-phosphate. UDP-glucose + H2O <=> UMP + D-Glucose 1-phosphate (R00287, EC 3.6.1.9). Catalysed by ectonucleotide pyrophosphatase/phosphodiesterase family member 1/3: ENPP3, ENPP1.
* Sucrose <=> D-Glucose + D-Fructose. Sucrose + H2O <=> D-Fructose + D-Glucose (R00801, EC 3.2.1.10, 3.2.1.20, 3.2.1.48). Catalysed by sucrase-isomaltase: SI; maltase-glucoamylase: 100093611, 107546901; lysosomal alpha-glucosidase: GAA (100079324), 100083052; neutral alpha-glucosidase C: GANC (100084169).
* D-Glucose 1-phosphate <=> alpha-D-Glucose 1,6-bisphosphate. 3-Phospho-D-glyceroyl phosphate + D-Glucose 1-phosphate <=> 3-Phospho-D-glycerate + alpha-D-Glucose 1,6-bisphosphate (R01660, EC 2.7.1.106). Catalysed by glucose-1,6-bisphosphate synthase: PGM2L1 (100089628).
* alpha,alpha-Trehalose <=> D-Glucose. alpha,alpha-Trehalose + H2O <=> 2 D-Glucose (R00010, EC 3.2.1.28). Catalysed by alpha,alpha-trehalase: TREH (100086002).
* Cellobiose <=> D-Glucose. Cellobiose + H2O <=> 2 D-Glucose (R00306, EC 3.2.1.21). Catalysed by beta-glucosidase: 100082803.
* Cellodextrin <=> Cellobiose. Cellodextrin + (n-2) H2O <=> (n-2) D-Glucose + Cellobiose (R02887, EC 3.2.1.21). Catalysed by beta-glucosidase: 100082803.
* beta-D-Glucoside <=> D-Glucose. beta-D-Glucoside + H2O <=> D-Glucose + ROH (R03527, EC 3.2.1.21). Catalysed by beta-glucosidase: 100082803.
* UDP-glucuronate <=> D-Glucuronate. UDP-glucuronate + H2O <=> UDP + D-Glucuronate (R08615, EC 2.4.1.17). Catalysed by glucuronosyltransferase: 100079726, 100081856, UGT2A2.
* D-Glucuronolactone <=> D-Glucarate. D-Glucuronolactone + NAD+ + 2 H2O <=> D-Glucarate + NADH + H+ (R02957, EC 1.2.1.3). Catalysed by aldehyde dehydrogenase (NAD+): ALDH2, ALDH3A2, ALDH1B1, ALDH16A1; aldehyde dehydrogenase family 9 member A1: ALDH9A1; aldehyde dehydrogenase family 7 member A1: ALDH7A1.
* L-Arabitol <=> L-Arabinose. L-Arabitol + NAD+ <=> L-Arabinose + NADH + H+ (R01758, EC 1.1.1.21). Catalysed by aldehyde reductase: 100075884, 100080918.
* L-Arabitol <=> L-Arabinose. L-Arabitol + NADP+ <=> L-Arabinose + NADPH + H+ (R01759, EC 1.1.1.21). Catalysed by aldehyde reductase: 100075884, 100080918.
* (GlcNAc)3 (Man)3 (Asn)1 <=> (GlcNAc)3 (LFuc)1 (Man)3 (Asn)1. GDP-L-fucose + G00014 <=> GDP + G10770 (R09319, EC 2.4.1.68). Catalysed by glycoprotein 6-alpha-L-fucosyltransferase: FUT8, 100089222.
* (Gal)1 (GlcNAc)3 (LFuc)1 (Man)3 (Asn)1 <=> (Gal)1 (GlcNAc)2 (LFuc)1 (Man)3 (Asn)1. G13057 + H2O <=> N-Acetyl-D-glucosamine + G13058 (R09323, EC 3.2.1.52). Catalysed by hexosaminidase: HEXD (100082512), 100682127.
* Indole-3-acetaldehyde <=> Indole-3-acetate. Indole-3-acetaldehyde + NAD+ + H2O <=> Indole-3-acetate + NADH + H+ (R02678, EC 1.2.1.3). Catalysed by aldehyde dehydrogenase (NAD+): ALDH2, ALDH3A2, ALDH1B1, ALDH16A1; aldehyde dehydrogenase family 9 member A1: ALDH9A1; aldehyde dehydrogenase family 7 member A1: ALDH7A1.
* L-Tryptophan <=> Indolepyruvate. L-Tryptophan + H2O + Oxygen <=> Indolepyruvate + Ammonia + Hydrogen peroxide (R00677, EC 1.4.3.2). Catalysed by L-amino-acid oxidase: IL4I1.
* 3,4-Dihydroxyphenylacetaldehyde <=> 3,4-Dihydroxyphenylacetate. 3,4-Dihydroxyphenylacetaldehyde + NAD+ + H2O <=> 3,4-Dihydroxyphenylacetate + NADH + H+ (R03300, EC 1.2.1.5). Catalysed by aldehyde dehydrogenase (NAD(P)+): ALDH3A1, ALDH1A3, 100086936, 114810350.
* 3,4-Dihydroxyphenylacetaldehyde <=> 3,4-Dihydroxyphenylacetate. 3,4-Dihydroxyphenylacetaldehyde + NADP+ + H2O <=> 3,4-Dihydroxyphenylacetate + NADPH + H+ (R03302, EC 1.2.1.5). Catalysed by aldehyde dehydrogenase (NAD(P)+): ALDH3A1, ALDH1A3, 100086936, 114810350.
* L-Formylkynurenine <=> Formylanthranilate. L-Formylkynurenine + H2O <=> Formylanthranilate + L-Alanine (R03936, EC 3.7.1.3). Catalysed by kynureninase: KYNU, 100088462.
* Formylanthranilate <=> Anthranilate. Formylanthranilate + H2O <=> Formate + Anthranilate (R00988, EC 3.5.1.9). Catalysed by arylformamidase: AFMID.
* Anthranilate <=> L-Kynurenine. L-Kynurenine + H2O <=> Anthranilate + L-Alanine (R00987, EC 3.7.1.3). Catalysed by kynureninase: KYNU, 100088462.
* L-Kynurenine <=> 4-(2-Aminophenyl)-2,4-dioxobutanoate. L-Kynurenine + 2-Oxoglutarate <=> 4-(2-Aminophenyl)-2,4-dioxobutanoate + L-Glutamate (R01956, EC 2.6.1.7). Catalysed by kynurenine---oxoglutarate transaminase / cysteine-S-conjugate beta-lyase / glutamine---phenylpyruvate transaminase: KYAT1, KYAT3; kynurenine/2-aminoadipate aminotransferase: AADAT.
* 3-Hydroxyanthranilate <=> Cinnavalininate. 2 3-Hydroxyanthranilate + 4 Oxygen <=> Cinnavalininate + 2 Superoxide + 2 Hydrogen peroxide + 2 H+ (R02670, EC 1.11.1.6). Catalysed by catalase: CAT.
* Nicotinate D-ribonucleotide <=> Nicotinate. Nicotinate D-ribonucleotide + Diphosphate + ADP + Orthophosphate <=> Nicotinate + 5-Phospho-alpha-D-ribose 1-diphosphate + ATP + H2O + H+ (R01724, EC 6.3.4.21). Catalysed by nicotinate phosphoribosyltransferase: NAPRT (103168042).
* Nicotinamide <=> 1-Methylnicotinamide. S-Adenosyl-L-methionine + Nicotinamide + H+ <=> S-Adenosyl-L-homocysteine + 1-Methylnicotinamide (R01269, EC 2.1.1.1). Catalysed by nicotinamide N-methyltransferase: NNMT (100080750), 100080807.
* 1-Methylnicotinamide <=> N1-Methyl-4-pyridone-5-carboxamide. 1-Methylnicotinamide + Oxygen + H2O <=> N1-Methyl-4-pyridone-5-carboxamide + Hydrogen peroxide + H+ (R04085, EC 1.2.3.1). Catalysed by aldehyde oxidase: AOX1.
* 1-Methylnicotinamide <=> N1-Methyl-2-pyridone-5-carboxamide. 1-Methylnicotinamide + Oxygen + H2O <=> N1-Methyl-2-pyridone-5-carboxamide + Hydrogen peroxide + H+ (R08408, EC 1.2.3.1). Catalysed by aldehyde oxidase: AOX1.
* Nicotinate D-ribonucleotide <=> Deamino-NAD+. Deamino-NAD+ + H2O <=> AMP + Nicotinate D-ribonucleotide (R03004, EC 3.6.1.22, 3.6.1.9). Catalysed by ectonucleotide pyrophosphatase/phosphodiesterase family member 1/3: ENPP3, ENPP1; NAD+ diphosphatase: NUDT12 (100074267), NUDT13 (100077178).
* Nicotinate D-ribonucleotide <=> Nicotinate D-ribonucleoside. Nicotinate D-ribonucleotide + H2O <=> Nicotinate D-ribonucleoside + Orthophosphate (R03346, EC 3.1.3.5). Catalysed by 5'-nucleotidase: NT5C3A, 100074634, NT5M, NT5C2, NT5E, 100088930, NT5C1A.
* Nicotinate D-ribonucleoside <=> Nicotinate. Nicotinate D-ribonucleoside + Orthophosphate <=> Nicotinate + alpha-D-Ribose 1-phosphate + H+ (R02295, EC 2.4.2.1). Catalysed by purine-nucleoside phosphorylase: PNP.
* Nicotinate D-ribonucleotide <=> Nicotinate D-ribonucleoside. Nicotinate D-ribonucleotide + ADP <=> Nicotinate D-ribonucleoside + ATP (R03347, EC 2.7.1.173). Catalysed by nicotinamide/nicotinate riboside kinase: NMRK1 (100075349), NMRK2 (100087010).
* NAD+ <=> Nicotinamide. NAD+ + H2O <=> Nicotinamide + ADP-ribose (R00102, EC 3.2.2.6). Catalysed by ADP-ribosyl cyclase 1: CD38 (100074315), BST1 (100079912); NAD(+) hydrolase SARM1: SARM1 (100086708).
* NAD+ <=> NADP+. ATP + NAD+ <=> ADP + NADP+ (R00104, EC 2.7.1.23). Catalysed by NAD+ kinase: NADK (100076961), NADK2 (100080986).
* NAD+ <=> Nicotinamide. NAD+ + Histone N6-acetyl-L-lysine + H2O <=> Nicotinamide + Histone-L-lysine + O-Acetyl-ADP-ribose + H+ (R10633, EC 2.3.1.286). Catalysed by NAD-dependent protein deacetylase sirtuin 1: SIRT1 (100077037); NAD-dependent protein deacetylase sirtuin 2: SIRT2 (103166548); NAD-dependent protein deacetylase sirtuin 3: SIRT3 (100089118); NAD-dependent protein deacetylase/lipoamidase sirtuin 4: SIRT4 (100088272); NAD-dependent protein deacetylase sirtuin 5: SIRT5 (100084511); NAD-dependent protein deacetylase sirtuin 6: SIRT6 (100091769); NAD-dependent protein deacetylase sirtuin 7: SIRT7 (103167172).
* NAD+ <=> Nicotinamide. NAD+ + Protein N6-acetyl-L-lysine + H2O <=> Nicotinamide + Protein lysine + O-Acetyl-ADP-ribose + H+ (R10634, EC 2.3.1.286). Catalysed by NAD-dependent protein deacetylase sirtuin 1: SIRT1; NAD-dependent protein deacetylase sirtuin 2: SIRT2; NAD-dependent protein deacetylase sirtuin 3: SIRT3; NAD-dependent protein deacetylase/lipoamidase sirtuin 4: SIRT4; NAD-dependent protein deacetylase sirtuin 5: SIRT5; NAD-dependent protein deacetylase sirtuin 6: SIRT6; NAD-dependent protein deacetylase sirtuin 7: SIRT7.
* NAD+ <=> NADP+. NADPH + NAD+ + H+ <=> NADP+ + NADH + H+ (R13176, EC 7.1.1.1). Catalysed by proton-translocating NAD(P)+ transhydrogenase: NNT (100077766).
* dGDP <=> dGTP. dGTP + Pyruvate <=> dGDP + Phosphoenolpyruvate (R01858, EC 2.7.1.40). Catalysed by pyruvate kinase: 100082962, PKM; pyruvate kinase isozymes R/L: PKLR.
* dGDP <=> dGMP. ATP + dGMP <=> ADP + dGDP (R02090, EC 2.7.4.8). Catalysed by guanylate kinase: GUK1.
* dCDP <=> dCMP. ATP + dCMP <=> ADP + dCDP (R01665, EC 2.7.4.14). Catalysed by UMP-CMP kinase: CMPK1; UMP-CMP kinase 2, mitochondrial: CMPK2.
* dCDP <=> dCMP. dCDP + H2O <=> dCMP + Orthophosphate (R01667, EC 3.6.1.12). Catalysed by dCTP diphosphatase: DCTPP1.
* Links Enzyme N6-(lipoyl)lysine + 4-Methyl-2-oxopentanoate and [Dihydrolipoyllysine-residue (2-methylpropanoyl)transferase] S-(3-methylbutanoyl)dihydrolipoyllysine. 4-Methyl-2-oxopentanoate + Enzyme N6-(lipoyl)lysine <=> [Dihydrolipoyllysine-residue (2-methylpropanoyl)transferase] S-(3-methylbutanoyl)dihydrolipoyllysine + CO2 (R01702, EC 1.2.4.4). Catalysed by 2-oxoisovalerate dehydrogenase E1 component subunit alpha: BCKDHA; 2-oxoisovalerate dehydrogenase E1 component subunit beta: BCKDHB.
* L-Arginine <=> N(omega)-Hydroxyarginine. L-Arginine + Oxygen + NADPH + H+ <=> N(omega)-Hydroxyarginine + NADP+ + H2O (R00558, EC 1.14.13.39). Catalysed by nitric-oxide synthase, brain: NOS1 (100079842), NOS1 (100093259); nitric-oxide synthase, inducible: NOS2 (100075386); nitric-oxide synthase, endothelial: NOS3 (100091599).
* N(omega)-Hydroxyarginine <=> Nitric oxide. NADPH + 2 N(omega)-Hydroxyarginine + 2 Oxygen + H+ <=> NADP+ + 2 Nitric oxide + 2 L-Citrulline + 2 H2O (R00111, EC 1.14.13.39). Catalysed by nitric-oxide synthase, brain: NOS1; nitric-oxide synthase, inducible: NOS2; nitric-oxide synthase, endothelial: NOS3.
* 4-Guanidinobutanoate <=> 4-Aminobutanoate. L-Arginine + 4-Aminobutanoate <=> L-Ornithine + 4-Guanidinobutanoate (R01989, EC 2.1.4.1). Catalysed by glycine amidinotransferase: GATM.
* 4-Aminobutanoate <=> Homocarnosine. ATP + L-Histidine + 4-Aminobutanoate <=> ADP + Orthophosphate + Homocarnosine (R01991, EC 6.3.2.11). Catalysed by carnosine synthase: 100087096, CARNS1.
* 4-Aminobutanoate <=> Homocarnosine. Homocarnosine + H2O <=> 4-Aminobutanoate + L-Histidine (R01992, EC 3.4.13.18, 3.4.13.20). Catalysed by beta-Ala-His dipeptidase: CNDP1; cytosolic nonspecific dipeptidase: 100076899, 100076934.
* 4-Guanidinobutanoate <=> 4-Aminobutanoate. 4-Guanidinobutanoate + H2O <=> 4-Aminobutanoate + Urea (R01990, EC 3.5.3.7). Catalysed by taurocyamine/4-guanidinobutanoate/3-guanidinopropanoate hydrolase: AGMAT.
* D-Arginine <=> 5-Guanidino-2-oxopentanoate. D-Arginine + H2O + Oxygen <=> 5-Guanidino-2-oxopentanoate + Ammonia + Hydrogen peroxide (R02923, EC 1.4.3.3). Catalysed by D-amino-acid oxidase: DAO.
* L-Citrulline <=> L-Arginine. 2 L-Arginine + 4 Oxygen + 3 NADPH + 3 H+ <=> 2 Nitric oxide + 2 L-Citrulline + 3 NADP+ + 4 H2O (R00557, EC 1.14.13.39). Catalysed by nitric-oxide synthase, brain: NOS1; nitric-oxide synthase, inducible: NOS2; nitric-oxide synthase, endothelial: NOS3.
* Pyridoxal phosphate <=> Pyridoxamine phosphate. Pyridoxamine phosphate + H2O + Oxygen <=> Pyridoxal phosphate + Ammonia + Hydrogen peroxide (R00277, EC 1.4.3.5). Catalysed by pyridoxamine 5'-phosphate oxidase: PNPO.
* Pyridoxamine phosphate <=> Pyridoxamine. ATP + Pyridoxamine <=> ADP + Pyridoxamine phosphate (R02493, EC 2.7.1.35). Catalysed by pyridoxine kinase: PDXK.
* Pyridoxamine phosphate <=> Pyridoxamine. Pyridoxamine + Orthophosphate <=> Pyridoxamine phosphate + H2O (R02494, EC 3.1.3.74). Catalysed by pyridoxal phosphatase: 100086567, PDXP; pyridoxal phosphate phosphatase PHOSPHO2: 100083502.
* D-Gluconic acid <=> D-Glucono-1,5-lactone. D-Glucono-1,5-lactone + H2O <=> D-Gluconic acid (R01519, EC 3.1.1.17). Catalysed by gluconolactonase: RGN, 100074091.
* D-Gluconic acid <=> 6-Phospho-D-gluconate. ATP + D-Gluconic acid <=> ADP + 6-Phospho-D-gluconate (R01737, EC 2.7.1.12). Catalysed by gluconokinase: IDNK (100086608).
* Tryptamine <=> Indole-3-acetaldehyde. Tryptamine + H2O + Oxygen <=> Indole-3-acetaldehyde + Ammonia + Hydrogen peroxide (R02173, EC 1.4.3.22, 1.4.3.4). Catalysed by monoamine oxidase: 100081953, MAOA; diamine oxidase: 100075142, 100077877, 100092837.
* Tryptamine <=> N-Methyltryptamine. S-Adenosyl-L-methionine + Tryptamine <=> S-Adenosyl-L-homocysteine + N-Methyltryptamine (R02174, EC 2.1.1.49). Catalysed by methyltransferase: INMT (100081148).
* Pregnenolone <=> 3beta-Hydroxypregn-5-en-20-one sulfate. Pregnenolone + Sulfate <=> 3beta-Hydroxypregn-5-en-20-one sulfate + H2O (R08942, EC 3.1.6.2). Catalysed by steryl-sulfatase: STS.
* Pregnenolone <=> 3beta-Hydroxypregn-5-en-20-one sulfate. Pregnenolone + 3'-Phosphoadenylyl sulfate <=> 3beta-Hydroxypregn-5-en-20-one sulfate + Adenosine 3',5'-bisphosphate (R08978, EC 2.8.2.2). Catalysed by alcohol sulfotransferase: 100080450, SULT2B1, 100091660.
* 17alpha-Hydroxyprogesterone <=> Androstenedione. 17alpha-Hydroxyprogesterone + [Reduced NADPH---hemoprotein reductase] + Oxygen <=> Androstenedione + Acetate + [Oxidized NADPH---hemoprotein reductase] + H2O (R08518, EC 1.14.14.32). Catalysed by steroid 17alpha-monooxygenase / 17alpha-hydroxyprogesterone deacetylase: 100080906.
* Androstenedione <=> 11beta-Hydroxyandrost-4-ene-3,17-dione. 2 Reduced adrenal ferredoxin + Androstenedione + Oxygen + 2 H+ <=> 11beta-Hydroxyandrost-4-ene-3,17-dione + 2 Oxidized adrenal ferredoxin + H2O (R02725, EC 1.14.15.4). Catalysed by steroid 11beta-monooxygenase: 100082065.
* 11beta-Hydroxyandrost-4-ene-3,17-dione <=> Adrenosterone. 11beta-Hydroxyandrost-4-ene-3,17-dione + NADP+ <=> Adrenosterone + NADPH + H+ (R04758, EC 1.1.1.146). Catalysed by corticosteroid 11-beta-dehydrogenase isozyme 1: HSD11B1, HSD11B1L.
* Androstenedione <=> 5alpha-Androstane-3,17-dione. 5alpha-Androstane-3,17-dione + NADP+ <=> Androstenedione + NADPH + H+ (R10242, EC 1.3.1.22). Catalysed by 3-oxo-5-alpha-steroid 4-dehydrogenase 1: 100091321, SRD5A1; 3-oxo-5-alpha-steroid 4-dehydrogenase 2: SRD5A2; 3-oxo-5-alpha-steroid 4-dehydrogenase 3 / polyprenol reductase: SRD5A3.
* 5alpha-Androstane-3,17-dione <=> Dihydrotestosterone. 5alpha-Androstane-3,17-dione + NADPH + H+ <=> Dihydrotestosterone + NADP+ (R13220, EC 1.1.1.51). Catalysed by aldo-keto reductase family 1 member C3: 100085065, 100085983.
* 5alpha-Androstane-3,17-dione <=> Dihydrotestosterone. 5alpha-Androstane-3,17-dione + NADH + H+ <=> Dihydrotestosterone + NAD+ (R13221, EC 1.1.1.51). Catalysed by aldo-keto reductase family 1 member C3: 100085065, 100085983.
* Androsterone <=> 5alpha-Androstane-3,17-dione. Androsterone + NAD+ <=> 5alpha-Androstane-3,17-dione + NADH + H+ (R02476, EC 1.1.1.-). Catalysed by 11-cis-retinol dehydrogenase / 3alpha-hydroxysteroid dehydrogenase: RDH5; retinol dehydrogenase / 3alpha-hydroxysteroid dehydrogenase: DHRS9.
* Androsterone <=> Androsterone glucuronide. Androsterone + UDP-glucuronate <=> Androsterone glucuronide + UDP (R02478, EC 2.4.1.17). Catalysed by glucuronosyltransferase: 100079726, 100081856, UGT2A2.
* Progesterone <=> 5beta-Pregnane-3,20-dione. 5beta-Pregnane-3,20-dione + Acceptor <=> Progesterone + Reduced acceptor (R02215, EC 1.3.99.6). Catalysed by 3-oxo-5-beta-steroid 4-dehydrogenase: AKR1D1.
* Progesterone <=> 11beta-Hydroxyprogesterone. Progesterone + 2 Reduced ferredoxin + Oxygen + 2 H+ <=> 11beta-Hydroxyprogesterone + 2 Oxidized ferredoxin + H2O (R02218, EC 1.14.15.4). Catalysed by steroid 11beta-monooxygenase: 100082065.
